Model Exported from COBRA Toolbox (hongzhonglu/yeast_GEM_multi_omics_analysis): tRNA metabolism
Organism: Saccharomyces cerevisiae S288C
30 reactions and 30 genes.

- ATP + L-asparagine + tRNA(Asn) → AMP + Asn-tRNA(Asn) + diphosphate in the cytoplasm. Asparaginyl-tRNA synthetase, encoded by DED81 [YHR019C].
- ATP + L-asparagine + tRNA(Asn) → AMP + Asn-tRNA(Asn) + diphosphate in the cytoplasm. asparaginyl-tRNA synthetase, miotchondrial, encoded by SLM5 [YCR024C].
- ATP + L-aspartate + tRNA(Asp) → AMP + Asp-tRNA(Asp) + diphosphate in the cytoplasm. Aspartyl-tRNA synthetase, encoded by DPS1 [YLL018C].
- ATP + L-cysteine + tRNA(Cys) → AMP + Cys-tRNA(Cys) + diphosphate in the cytoplasm. cysteinyl-tRNA synthetase, encoded by CRS1 [YNL247W].
- ATP + L-glutamine + tRNA(Gln) → AMP + diphosphate + Gln-tRNA(Gln) in the cytoplasm. glutaminyl-tRNA synthetase, encoded by GLN4 [YOR168W].
- ATP + L-glutamate + tRNA(Glu) → AMP + diphosphate + Glu-tRNA(Glu) in the cytoplasm. glutamyl-tRNA synthetase, encoded by GUS1 [YGL245W].
- ATP + L-histidine + tRNA(His) → AMP + diphosphate + His-tRNA(His) in the cytoplasm. histidyl-tRNA synthetase, encoded by HTS1 [YPR033C].
- ATP + L-histidine + tRNA(His) → AMP + diphosphate + His-tRNA(His) in the cytoplasm. histidyl-tRNA synthetase, encoded by HTS1 [YPR033C].
- ATP + L-isoleucine + tRNA(Ile) → AMP + diphosphate + Ile-tRNA(Ile) in the cytoplasm. isoleucyl-tRNA synthetase, encoded by ILS1 [YBL076C].
- ATP + L-isoleucine + tRNA(Ile) → AMP + diphosphate + Ile-tRNA(Ile) in the cytoplasm. isoleucyl-tRNA synthetase, encoded by ISM1 [YPL040C].
- ATP + L-leucine + tRNA(Leu) → AMP + diphosphate + Leu-tRNA(Leu) in the cytoplasm. leucyl-tRNA synthetase, encoded by CDC60 [YPL160W].
- ATP + L-leucine + tRNA(Leu) → AMP + diphosphate + Leu-tRNA(Leu) in the cytoplasm. leucyl-tRNA synthetase, encoded by NAM2 [YLR382C].
- ATP + L-lysine + tRNA(Lys) → AMP + diphosphate + Lys-tRNA(Lys) in the cytoplasm. lysyl-tRNA synthetase, encoded by KRS1 [YDR037W].
- ATP + L-methionine + tRNA(Met) → AMP + diphosphate + Met-tRNA(Met) in the cytoplasm. methionyl-tRNA synthetase, encoded by MES1 [YGR264C].
- ATP + L-phenylalanine + tRNA(Phe) → AMP + diphosphate + Phe-tRNA(Phe) in the cytoplasm. phenylalanyl-tRNA synthetase, encoded by FRS2 [YFL022C] and FRS1 [YLR060W].
- ATP + L-proline + tRNA(Pro) → AMP + diphosphate + Pro-tRNA(Pro) in the cytoplasm. prolyl-tRNA synthetase, encoded by YHR020W. model.S(601,719) curated (PR #222)
- ATP + L-serine + tRNA(Ser) → AMP + diphosphate + Ser-tRNA(Ser) in the cytoplasm. seryl-tRNA synthetase, encoded by SES1 [YDR023W] or DIA4 [YHR011W].
- ATP + L-threonine + tRNA(Thr) → AMP + diphosphate + Thr-tRNA(Thr) in the cytoplasm. threonyl-tRNA synthetase, encoded by THS1 [YIL078W].
- ATP + L-threonine + tRNA(Thr) → AMP + diphosphate + Thr-tRNA(Thr) in the cytoplasm. threonyl-tRNA synthetase, encoded by MST1 [YKL194C].
- ATP + L-tryptophan + tRNA(Trp) → AMP + diphosphate + Trp-tRNA(Trp) in the cytoplasm. tryptophanyl-tRNA synthetase, encoded by WRS1 [YOL097C].
- ATP + L-valine + tRNA(Val) → AMP + diphosphate + Val-tRNA(Val) in the cytoplasm. valyl-tRNA synthetase, encoded by VAS1 [YGR094W].
- ATP + L-valine + tRNA(Val) → AMP + diphosphate + Val-tRNA(Val) in the cytoplasm. valyl-tRNA synthetase, encoded by VAS1 [YGR094W].
- ATP + H2O + L-glutamyl-tRNA(Gln) + L-glutamine → ADP + H+ + L-glutamate + phosphate + Gln-tRNA(Gln) in the cytoplasm. Glutamyl-tRNA(Gln) amidotransferase subunit B, mitochondrial (Glu-AdT subunit B) (EC 6.3.5.-) (Cytochrome c oxidase assembly factor PET112), encoded by PET112 [YBL080C]. added after new annotation (PR #142) | model.S(606,3523) curated (PR #222)
- H2O + Glycyl-tRNA(Ala) ⇌ H+ + L-glycine + tRNA(Ala) in the cytoplasm. D-aminoacyl-tRNA deacylase (DTD) (EC 3.1.1.96) (D-tyrosyl-tRNA(Tyr) deacylase) (Gly-tRNA(Ala) deacylase) (EC 3.1.1.-), encoded by DTD1 [YDL219W]. added after new annotation (PR #142) | model.S(601,3584) curated (PR #222)
- ATP + L-glycine + tRNA(Gly) → AMP + diphosphate + Gly-tRNA(Gly) in the cytoplasm. glycyl-tRNA synthetase, encoded by GRS1 [YBR121C] or GRS2 [YPR081C].
- ATP + L-alanine + tRNA(Ala) → Ala-tRNA(Ala) + AMP + diphosphate in the cytoplasm. alanyl-tRNA synthetase, encoded by ALA1 [YOR335C].
- H2O + D-tyrosyl-tRNA(Tyr) ⇌ H+ + tRNA(Tyr) + D-tyrosine in the cytoplasm. D-aminoacyl-tRNA deacylase (DTD) (EC 3.1.1.96) (D-tyrosyl-tRNA(Tyr) deacylase) (Gly-tRNA(Ala) deacylase) (EC 3.1.1.-), encoded by DTD1 [YDL219W]. added after new annotation (PR #142)
- ATP + L-tyrosine + tRNA(Tyr) → AMP + diphosphate + Tyr-tRNA(Tyr) in the cytoplasm. tyrosyl-tRNA synthetase, encoded by TYS1 [YGR185C].
- ATP + L-arginine + tRNA(Arg) → AMP + Arg-tRNA(Arg) + diphosphate in the cytoplasm. arginyl-tRNA synthetase, encoded by YDR341C.
- Arg-tRNA(Arg) + generic protein ⇌ H+ + tRNA(Arg) + L-Arginyl-protein in the cytoplasm. L-arginyl-tRNA(Arg):protein arginyltransferase, encoded by ATE1 [YGL017W]. added after new annotation (PR #142)